AGORA2 Escherichia coli O104 H4 str 11 03943: Pyrimidine synthesis
Organism: Escherichia coli O104 H4 str 11 03943
23 reactions and 22 genes.

- 2 ATP + L-glutamine + H2O + Bicarbonate → 2 ADP + Carbamoyl phosphate + L-glutamate + 2 H+ + phosphate in the cytosol. Carbamoyl-Phosphate Synthase (Glutamine-Hydrolysing) (EC 6.3.5.5), encoded by 1240777.3.2620_4.peg or 1240777.3.2621_1.peg.
- L-aspartate + Carbamoyl phosphate → N-Carbamoyl-L-aspartate + H+ + phosphate in the cytosol. aspartate carbamoyltransferase (EC 2.1.3.2), encoded by 1240777.3.2396_5.peg.
- (S)-dihydroorotate + H2O ⇌ N-Carbamoyl-L-aspartate + H+ in the cytosol. Dihydroorotase (EC 3.5.2.3), encoded by 1240777.3.116_6.peg.
- ATP + L-glutamine + H2O + UTP → ADP + CTP + L-glutamate + 2 H+ + phosphate in the cytosol. CTP Synthase (Glutamine) (EC 6.3.4.2), encoded by 1240777.3.366_19.peg.
- (S)-dihydroorotate + Ubiquinone-8 → Orotate + Ubiquinol-8 in the cytosol. dihydoorotic acid dehydrogenase (quinone8) (EC 1.3.5.2), encoded by 1240777.3.4006_12.peg.
- Orotate + 5-Phospho-alpha-D-ribose 1-diphosphate → Orotidine 5-phosphate + Diphosphate in the cytosol. Orotidine-5-phosphate pyrophosphate phosphoribosyltransferase (EC 2.4.2.10), encoded by 1240777.3.1407_13.peg.
- H+ + Orotidine 5-phosphate → CO2 + UMP in the cytosol. Orotidine-5-Phosphate Decarboxylase (EC 4.1.1.23), encoded by 1240777.3.1980_14.peg.
- (S)-dihydroorotate + Menaquinone 8 → Menaquinol 8 + Orotate in the cytosol. dihydroorotic acid (menaquinone-8) (EC 1.3.5.2), encoded by 1240777.3.4006_12.peg.
- ATP + Uridine → ADP + H+ + UMP in the cytosol. Uridine Kinase (ATP:Uridine) (EC 2.7.1.213, 2.7.1.48), encoded by BAE63_RS24385 or WP_001295424.1 or (WP_000808376.1 or BAE63_RS01830).
- Cytidine + dCTP → CMP + dCDP + H+ in the cytosol. cytidine kinase (dCTP:Cytidine) (EC 2.7.1.48), encoded by BAE63_RS24385 or (BAE63_RS01830 or WP_000808376.1).
- Cytidine + dUTP → CMP + dUDP + H+ in the cytosol. cytidine kinase (dUTP:Cytidine) (EC 2.7.1.48), encoded by BAE63_RS24385 or (BAE63_RS01830 or WP_000808376.1).
- Cytidine + dATP → CMP + dADP + H+ in the cytosol. cytidine kinase (dATP:Cytidine) (EC 2.7.1.48), encoded by BAE63_RS24385 or (WP_000808376.1 or BAE63_RS01830).
- Cytidine + dGTP → CMP + dGDP + H+ in the cytosol. cytidine kinase (dGTP:Cytidine) (EC 2.7.1.48), encoded by BAE63_RS24385 or (BAE63_RS01830 or WP_000808376.1).
- Cytidine + dTTP → CMP + dTDP + H+ in the cytosol. cytidine kinase (dTTP:Cytidine) (EC 2.7.1.48), encoded by BAE63_RS24385 or (BAE63_RS01830 or WP_000808376.1).
- GTP + Uridine → GDP + H+ + UMP in the cytosol. uridine kinase (GTP:Uridine) (EC 2.7.1.48), encoded by BAE63_RS24385 or WP_001295424.1 or (BAE63_RS01830 or WP_000808376.1).
- ITP(3-) + Uridine → H+ + IDP(3-) + UMP in the cytosol. uridine kinase (ITP:Uridine) (EC 2.7.1.48), encoded by BAE63_RS24385 or WP_001295424.1 or (WP_000808376.1 or BAE63_RS01830).
- Uridine + UTP → H+ + UDP + UMP in the cytosol. uridine kinase (UTP:Uridine) (EC 2.7.1.48), encoded by BAE63_RS24385 or (BAE63_RS01830 or WP_000808376.1).
- dCTP + Uridine → dCDP + H+ + UMP in the cytosol. uridine kinase (dCTP:Uridine) (EC 2.7.1.48), encoded by BAE63_RS24385 or (BAE63_RS01830 or WP_000808376.1).
- dUTP + Uridine → dUDP + H+ + UMP in the cytosol. uridine kinase (dUTP:Uridine) (EC 2.7.1.48), encoded by BAE63_RS24385 or (WP_000808376.1 or BAE63_RS01830).
- dATP + Uridine → dADP + H+ + UMP in the cytosol. uridine kinase (dATP:Uridine) (EC 2.7.1.48), encoded by BAE63_RS24385 or (WP_000808376.1 or BAE63_RS01830).
- dGTP + Uridine → dGDP + H+ + UMP in the cytosol. uridine kinase (dGTP:Uridine) (EC 2.7.1.48), encoded by BAE63_RS24385 or (WP_000808376.1 or BAE63_RS01830).
- dTTP + Uridine → dTDP + H+ + UMP in the cytosol. uridine kinase (dTTP:Uridine) (EC 2.7.1.48), encoded by BAE63_RS24385 or (BAE63_RS01830 or WP_000808376.1).
- alpha-D-Ribose 5-phosphate + uracil ⇌ H2O + Pseudouridine 5-phosphate in the cytosol. yUMP synthetase (EC 4.2.1.70), encoded by (BAE63_RS04280 and BAE63_RS25630) or (BAE63_RS24985 and BAE63_RS13185 and (WP_000846343.1 or BAE63_RS00635) and BAE63_RS00885 and (WP_000079112.1 or BAE63_RS27155) and BAE63_RS09765).